AGORA2 Streptococcus pneumoniae EU NP04: Urea cycle
Organism: Streptococcus pneumoniae EU NP04
4 reactions and 2 genes.

- L-Glutamate 5-semialdehyde → 1-Pyrroline-5-carboxylate + Water + proton in the cytosol. L-Glutamate 5-Semialdehyde Dehydratase (Spontaneous), no gene assigned.
- Carbamoyl phosphate + Ornithine ⇌ L-citrulline + proton + hydrogenphosphate in the cytosol. ornithine carbamoyltransferase (EC 2.1.3.3), encoded by 760880.3.2064_21.peg.
- proton + Ornithine → Carbon dioxide + Putrescine in the cytosol. Ornithine Decarboxylase (EC 4.1.1.17), no gene assigned.
- S-Adenosylmethioninamine + Putrescine → 5-Methylthioadenosine + proton + Spermidine in the cytosol. Spermidine Synthase (EC 2.5.1.16), encoded by CN48_RS08060.